Shewanella_putrefaciens_CN-32_SEED_model (yw595/SEED): Tryptophan synthesis
Organism: Shewanella putrefaciens
9 reactions and 7 genes.

1. Chorismate pyruvate-lyase (amino-accepting), EC 4.1.3.27
   L-Glutamine + Chorismate => Pyruvate + L-Glutamate + H+ + Anthranilate  (cytosol)
   Genes: peg.2206 and peg.2207

2. N-(5-Phospho-D-ribosyl)anthranilate:pyrophosphate, EC 2.4.2.18
   Anthranilate + PRPP => PPi + N-5-phosphoribosyl-anthranilate  (cytosol)
   Genes: peg.2208

3. N-(5-Phospho-beta-D-ribosyl)anthranilate ketol-isomerase, EC 5.3.1.24
   N-5-phosphoribosyl-anthranilate <=> 1-(2-carboxyphenylamino)-1-deoxyribulose 5-phosphate  (cytosol)
   Genes: peg.2209

4. 1-(2-Carboxyphenylamino)-1-deoxy-D-ribulose-5-phosphate, EC 4.1.1.48
   H+ + 1-(2-carboxyphenylamino)-1-deoxyribulose 5-phosphate => H2O + CO2 + Indoleglycerol phosphate  (cytosol)
   Genes: peg.2209

5. (1S,2R)-1-C-(indol-3-yl)glycerol 3-phosphate, EC 4.2.1.20
   Indoleglycerol phosphate <=> Glyceraldehyde3-phosphate + indol  (cytosol)
   Genes: peg.2210 and peg.2211

6. L-Serine hydro-lyase (adding indoleglycerol-phosphate), EC 4.2.1.20
   L-Serine + Indoleglycerol phosphate <=> H2O + L-Tryptophan + Glyceraldehyde3-phosphate  (cytosol)
   Genes: peg.2210 and peg.2211

7. L-Serine hydro-lyase (adding indoleglycerol-phosphate), EC 4.2.1.122, 4.2.1.20
   L-Serine + indol <=> H2O + L-Tryptophan  (cytosol)
   Genes: peg.2210 and peg.2211

8. N-(5'-Phospho-D-ribosylformimino)-5-amino-1-, EC 5.3.1.16
   phosphoribosylformiminoaicar-phosphate <=> phosphoribulosylformimino-AICAR-phosphate  (cytosol)
   Genes: peg.1997

9. Chorismate pyruvate-lyase (amino-accepting), EC 4.1.3.27
   NH3 + Chorismate => H2O + Pyruvate + H+ + Anthranilate  (cytosol)
   Genes: peg.2206 and peg.2207

Genes: peg.2206, peg.2207, peg.1997, peg.2210, peg.2211, peg.2209, peg.2208